One subsystem of SRR9220650.asm1 (Gibbons-Lab/2021_microbiome_course_data), a genome-scale metabolic model of an organism or community that the file does not name: 8 reactions and 2 genes.
The model file names no subsystems; reactions are grouped by the subsystem or pathway that their identifiers have in BiGG, VMH, KEGG or MetaCyc, so a group may be only a fragment of its pathway.

- H2O + Nicotinamide adenine dinucleotide - reduced -> (R)-NADHX in the cytosol. NADH hydratase, encoded by k141_142_280 (can also be spontaneous).
- Adenosine 5'-(3-{5-[(2S)-5-carbamoyl-2-hydroxy-3,4-dihydropyridin-1-yl]-5-deoxy-?-D-ribofuranosyl} dihydrogen diphosphate) <-> (R)-NADHX in the cytosol. NADHX epimerase, encoded by k141_137_87.
- H2O + Nicotinamide adenine dinucleotide - reduced -> Adenosine 5'-(3-{5-[(2S)-5-carbamoyl-2-hydroxy-3,4-dihydropyridin-1-yl]-5-deoxy-?-D-ribofuranosyl} dihydrogen diphosphate) in the cytosol. NADH hydratase, encoded by k141_142_280 (can also be spontaneous).
- ADP + Adenosine 5'-(3-{5-[(2S)-5-carbamoyl-2-hydroxy-3,4-dihydropyridin-1-yl]-5-deoxy-?-D-ribofuranosyl} dihydrogen diphosphate) -> AMP + H+ + Nicotinamide adenine dinucleotide - reduced + Phosphate in the cytosol. NADHX dehydratase, encoded by k141_137_87.
- H2O + Nicotinamide adenine dinucleotide phosphate - reduced -> (R)-NADPHX in the cytosol. NADPH hydratase, encoded by k141_142_280 (can also be spontaneous).
- (R)-NADPHX <-> (S)-NADPHX in the cytosol. NADPHX epimerase, encoded by k141_137_87.
- ADP + (S)-NADPHX -> AMP + H+ + Nicotinamide adenine dinucleotide phosphate - reduced + Phosphate in the cytosol. NADPHX dehydratase, encoded by k141_137_87.
- H2O + Nicotinamide adenine dinucleotide phosphate - reduced -> (S)-NADPHX in the cytosol. NADPH hydratase, encoded by k141_142_280 (can also be spontaneous).

Subsystem: Metabolite Repair